Reactions with no subsystem in an organism or community that the file does not name (part 317 of 494)
Subsystem of ME_matrix_GlcAer_WT (opencobra/cobratoolbox), a genome-scale metabolic model of an organism or community that the file does not name. It holds 61636 reactions.

- b3123_v1_RNA_cut_cplx + H2O -> RNase_E_tetra_inact + RNase_Gen_inact + RNase_P_cplx_inact + b3123_v1_RNA + H+ + Diphosphate. b3123_v1_trimming, no gene assigned.
- b3123_v1_RNA -> RnpB_RNA. RnpBb_RENAME, no gene assigned.
- RNase_E_tetra + RNase_Gen + RNase_P_cplx + b3171_v1_RNA_pre <-> b3171_v1_RNA_cut_cplx. b3171_v1_trimming_cplx, no gene assigned.
- b3171_v1_RNA_cut_cplx + H2O -> RNase_E_tetra_inact + RNase_Gen_inact + RNase_P_cplx_inact + b3171_v1_RNA + H+ + Diphosphate. b3171_v1_trimming, no gene assigned.
- RNase_E_tetra + RNase_Gen + RNase_P_cplx + b3171_v2_RNA_pre <-> b3171_v2_RNA_cut_cplx. b3171_v2_trimming_cplx, no gene assigned.
- b3171_v2_RNA_cut_cplx + H2O -> RNase_E_tetra_inact + RNase_Gen_inact + RNase_P_cplx_inact + b3171_v2_RNA + H+ + Diphosphate. b3171_v2_trimming, no gene assigned.
- RNase_E_tetra + RNase_Gen + RNase_P_cplx + b3171_v4_RNA_pre <-> b3171_v4_RNA_cut_cplx. b3171_v4_trimming_cplx, no gene assigned.
- b3171_v4_RNA_cut_cplx + H2O -> RNase_E_tetra_inact + RNase_Gen_inact + RNase_P_cplx_inact + b3171_v4_RNA + H+ + Diphosphate. b3171_v4_trimming, no gene assigned.
- RNase_E_tetra + RNase_E_tetra_Prot_min_slack + 100000 RNase_E_tetra_Prot_max_slack ->. DM_RNase_E_tetra, no gene assigned.
- b3855_RNA -> rrfA. rrfA_RENAME, no gene assigned.
- rrfA -> 5S_rRNA. 5S_rRNA_FORM1, no gene assigned.
- b0035_mRNA_1 + 11 fmet_tRNA_met + 11 H2O + 11 rib_30_ini + 11 rib_50 -> 11 IF1_inact + 11 IF2-GDP + 11 IF3_inact + 11 H+ + 11 Phosphate + rib_ini_b0035_11. tl_ini_b0035_11_rib, no gene assigned.
- b0035_mRNA_1 + fmet_tRNA_met + H2O + rib_30_ini + rib_50 -> IF1_inact + IF2-GDP + IF3_inact + H+ + Phosphate + rib_ini_b0035_1. tl_ini_b0035_1_rib, no gene assigned.
- b0035_mRNA_1 + 5 fmet_tRNA_met + 5 H2O + 5 rib_30_ini + 5 rib_50 -> 5 IF1_inact + 5 IF2-GDP + 5 IF3_inact + 5 H+ + 5 Phosphate + rib_ini_b0035_5. tl_ini_b0035_5_rib, no gene assigned.
- cisGroES_hepta <-> transGroES_hepta + DM_transGroES_hepta_Prot_min_slack + DM_transGroES_hepta_Prot_max_slack. cis/transGroES_CONV, no gene assigned.
- transGroES_hepta + DM_transGroES_hepta_Prot_min_slack + 100000 DM_transGroES_hepta_Prot_max_slack ->. DM_transGroES_hepta, no gene assigned.
- GroEL.(7)ADP.cisGroES + 7 ATP C10H12N5O13P3 + b0015_m_Zn + transGroES_hepta -> 7 ADP C10H12N5O10P2 + b0015_m_GroEL.(7)ATP.transGroES + cisGroES_hepta. b0015_fold_GroEL/ES_1, no gene assigned.
- b0015_m_GroEL.(7)ATP.transGroES + 7 H2O -> DnaJ_GroEL.(7)ADP.transGroES + 7 H+ + 7 Phosphate. b0015_fold_GroEL/ES_2, no gene assigned.
- DnaJ_GroEL.(7)ADP.transGroES -> DnaJ_mono + GroEL.(7)ADP.transGroES. b0015_fold_GroEL/ES_3, no gene assigned.
- GroEL.(7)ADP.cisGroES + 7 ATP C10H12N5O13P3 + b1719_m_Zn + transGroES_hepta -> 7 ADP C10H12N5O10P2 + b1719_m_GroEL.(7)ATP.transGroES + cisGroES_hepta. b1719_fold_GroEL/ES_1, no gene assigned.
- b1719_m_GroEL.(7)ATP.transGroES + 7 H2O -> ThrS_GroEL.(7)ADP.transGroES + 7 H+ + 7 Phosphate. b1719_fold_GroEL/ES_2, no gene assigned.
- ThrS_GroEL.(7)ADP.transGroES -> GroEL.(7)ADP.transGroES + ThrS_mono. b1719_fold_GroEL/ES_3, no gene assigned.
- GroEL.(7)ADP.cisGroES + 7 ATP C10H12N5O13P3 + b2779_m_Mg + transGroES_hepta -> 7 ADP C10H12N5O10P2 + b2779_m_GroEL.(7)ATP.transGroES + cisGroES_hepta. b2779_fold_GroEL/ES_1, no gene assigned.
- b2779_m_GroEL.(7)ATP.transGroES + 7 H2O -> Eno_GroEL.(7)ADP.transGroES + 7 H+ + 7 Phosphate. b2779_fold_GroEL/ES_2, no gene assigned.
- Eno_GroEL.(7)ADP.transGroES -> Eno_mono + GroEL.(7)ADP.transGroES. b2779_fold_GroEL/ES_3, no gene assigned.
- GroEL.(7)ADP.cisGroES + 7 ATP C10H12N5O13P3 + b3987_m_Zn + transGroES_hepta -> 7 ADP C10H12N5O10P2 + b3987_m_GroEL.(7)ATP.transGroES + cisGroES_hepta. b3987_fold_GroEL/ES_1, no gene assigned.
- b3987_m_GroEL.(7)ATP.transGroES + 7 H2O -> RpoB_GroEL.(7)ADP.transGroES + 7 H+ + 7 Phosphate. b3987_fold_GroEL/ES_2, no gene assigned.
- RpoB_GroEL.(7)ADP.transGroES -> GroEL.(7)ADP.transGroES + RpoB_mono. b3987_fold_GroEL/ES_3, no gene assigned.
- GroEL.(7)ADP.cisGroES + 7 ATP C10H12N5O13P3 + b3988_m_Mg + transGroES_hepta -> 7 ADP C10H12N5O10P2 + b3988_m_GroEL.(7)ATP.transGroES + cisGroES_hepta. b3988_fold_GroEL/ES_1, no gene assigned.
- b3988_m_GroEL.(7)ATP.transGroES + 7 H2O -> RpoC_GroEL.(7)ADP.transGroES + 7 H+ + 7 Phosphate. b3988_fold_GroEL/ES_2, no gene assigned.
- RpoC_GroEL.(7)ADP.transGroES -> GroEL.(7)ADP.transGroES + RpoC_mono. b3988_fold_GroEL/ES_3, no gene assigned.
- LysI_RS_dim + LysI_RS_dim_Prot_min_slack + 100000 LysI_RS_dim_Prot_max_slack ->. DM_LysI_RS_dim, no gene assigned.
- LeuS_mono + LeuS_mono_Prot_min_slack + 100000 LeuS_mono_Prot_max_slack ->. DM_LeuS_mono, no gene assigned.
- EF-Tu.GTP + leu1_tRNA_leu -> EF-Tu.GTP.leu1-tRNA. TC_leu1, no gene assigned.
- His_RS_dim + His_RS_dim_Prot_min_slack + 100000 His_RS_dim_Prot_max_slack ->. DM_His_RS_dim, no gene assigned.
- Gly_RS_tetra + Gly_RS_tetra_Prot_min_slack + 100000 Gly_RS_tetra_Prot_max_slack ->. DM_Gly_RS_tetra, no gene assigned.
- IleS_mono + IleS_mono_Prot_min_slack + 100000 IleS_mono_Prot_max_slack ->. DM_IleS_mono, no gene assigned.
- EF-Tu.GTP + ile1_tRNA_ile -> EF-Tu.GTP.ile1-tRNA. TC_ile1, no gene assigned.
- YqcB_mono + YqcB_mono_Prot_min_slack + 100000 YqcB_mono_Prot_max_slack ->. DM_YqcB_mono, no gene assigned.
- TruB_mono + b0536_tRNA_5 <-> b0536_tRNA_5_TruB_mono_cplx. b0536_tRNA_55_MODIF_1, no gene assigned.
- b0536_tRNA_5_TruB_mono_cplx + 0.1 argU_tRNA_min_slack + 100000 argU_tRNA_max_slack -> TruB_mono_inact + argU_tRNA. b0536_tRNA_55_MODIF_2, no gene assigned.
- TruA_dim + b1909_tRNA_5 <-> b1909_tRNA_5_TruA_dim_cplx. b1909_tRNA_39_MODIF_1, no gene assigned.
- b1909_tRNA_5_TruA_dim_cplx -> TruA_dim_inact + b1909_tRNA_6. b1909_tRNA_39_MODIF_2, no gene assigned.
- TruA_dim + TruA_dim_Prot_min_slack + 100000 TruA_dim_Prot_max_slack ->. DM_TruA_dim, no gene assigned.
- MiaB_mono + MiaB_mono_Prot_min_slack + 100000 MiaB_mono_Prot_max_slack ->. DM_MiaB_mono, no gene assigned.
- MiaA_dim + MiaA_dim_Prot_min_slack + 100000 MiaA_dim_Prot_max_slack ->. DM_MiaA_dim, no gene assigned.
- RluA_mono + RluA_mono_Prot_min_slack + 100000 RluA_mono_Prot_max_slack ->. DM_RluA_mono, no gene assigned.
- RrmA_dim + RrmA_dim_Prot_min_slack + 100000 RrmA_dim_Prot_max_slack ->. DM_RrmA_dim, no gene assigned.
- RluB_mono + RluB_mono_Prot_min_slack + 100000 RluB_mono_Prot_max_slack ->. DM_RluB_mono, no gene assigned.
- YjbC_mono + YjbC_mono_Prot_min_slack + 100000 YjbC_mono_Prot_max_slack ->. DM_YjbC_mono, no gene assigned.
- RrmJ_mono + RrmJ_mono_Prot_min_slack + 100000 RrmJ_mono_Prot_max_slack ->. DM_RrmJ_mono, no gene assigned.
- RluC_mono + b0204_RNA_17 <-> b0204_RNA_17_RluC_mono. b0204_RNA_17_modif_1, no gene assigned.
- b0204_RNA_17_RluC_mono -> RluC_mono_inact + b0204_RNA_18. b0204_RNA_17_modif_2, no gene assigned.
- RluC_mono + b0204_RNA_23 <-> b0204_RNA_23_RluC_mono. b0204_RNA_23_modif_1, no gene assigned.
- b0204_RNA_23_RluC_mono -> RluC_mono_inact + rrlH. b0204_RNA_23_modif_2, no gene assigned.
- rrlH -> 23S_rRNA. 23S_rRNA_FORM7, no gene assigned.
- RluC_mono + RluC_mono_Prot_min_slack + 100000 RluC_mono_Prot_max_slack ->. DM_RluC_mono, no gene assigned.
- RumB_mono + RumB_mono_Prot_min_slack + 100000 RumB_mono_Prot_max_slack ->. DM_RumB_mono, no gene assigned.
- b0661_m_FeS -> MiaB_mono. b0661_fold_spon, no gene assigned.
- ArgD_mono + DM_ArgD_mono_ProtM_min_slack + 100000 DM_ArgD_mono_ProtM_max_slack ->. DM_ArgD_mono, no gene assigned.
- SerB_mono + H2O + pser-L -> SerB_pser-L_cplx. PSP_L_SerB_A, no gene assigned.
- SerB_pser-L_cplx -> SerB_ser-L_cplx. PSP_L_SerB_B, no gene assigned.
- SerB_ser-L_cplx -> Phosphate + ser-L + SerB_mono_inact. PSP_L_SerB_C, no gene assigned.
- SerB_mono_inact -> SerB_mono + DM_SerB_mono_ProtM_min_slack + DM_SerB_mono_ProtM_max_slack. SerB_DREC, no gene assigned.
- SerB_mono + DM_SerB_mono_ProtM_min_slack + 100000 DM_SerB_mono_ProtM_max_slack ->. DM_SerB_mono, no gene assigned.
- SerA_mono_inact -> SerA_mono + DM_SerA_mono_ProtM_min_slack + DM_SerA_mono_ProtM_max_slack. SerA_DREC, no gene assigned.
- SerA_mono + DM_SerA_mono_ProtM_min_slack + 100000 DM_SerA_mono_ProtM_max_slack ->. DM_SerA_mono, no gene assigned.
- GlxK_mono_inact -> GlxK_mono + DM_GlxK_mono_ProtM_min_slack + DM_GlxK_mono_ProtM_max_slack. GlxK_DREC, no gene assigned.
- GlxK_mono + DM_GlxK_mono_ProtM_min_slack + 100000 DM_GlxK_mono_ProtM_max_slack ->. DM_GlxK_mono, no gene assigned.
- TiaE_mono + H+ + NADPH + hpyr -> TiaE_hpyr_cplx_2. HPYRRy_TiaE_A, no gene assigned.
- TiaE_hpyr_cplx_2 -> TiaE_glyc-R_cplx_2. HPYRRy_TiaE_B, no gene assigned.
- TiaE_glyc-R_cplx_2 -> NADP+ + (R)-Glycerate + TiaE_mono_inact. HPYRRy_TiaE_C, no gene assigned.
- TiaE_mono + H+ + NADH + hpyr -> TiaE_hpyr_cplx. HPYRRx_TiaE_A, no gene assigned.
- TiaE_hpyr_cplx -> TiaE_glyc-R_cplx. HPYRRx_TiaE_B, no gene assigned.
- TiaE_glyc-R_cplx -> NAD+ + (R)-Glycerate + TiaE_mono_inact. HPYRRx_TiaE_C, no gene assigned.
- Gcl_mono_inact -> Gcl_mono + DM_Gcl_mono_ProtM_min_slack + DM_Gcl_mono_ProtM_max_slack. Gcl_DREC, no gene assigned.
- Gcl_mono + DM_Gcl_mono_ProtM_min_slack + 100000 DM_Gcl_mono_ProtM_max_slack ->. DM_Gcl_mono, no gene assigned.
- AcnB_mono + DM_AcnB_mono_ProtM_min_slack + 100000 DM_AcnB_mono_ProtM_max_slack ->. DM_AcnB_mono, no gene assigned.
- PrpD_mono_inact -> PrpD_mono + DM_PrpD_mono_ProtM_min_slack + DM_PrpD_mono_ProtM_max_slack. PrpD_DREC, no gene assigned.
- PrpD_mono + DM_PrpD_mono_ProtM_min_slack + 100000 DM_PrpD_mono_ProtM_max_slack ->. DM_PrpD_mono, no gene assigned.
- PrpC_mono_inact -> PrpC_mono + DM_PrpC_mono_ProtM_min_slack + DM_PrpC_mono_ProtM_max_slack. PrpC_DREC, no gene assigned.
- PrpC_mono + DM_PrpC_mono_ProtM_min_slack + 100000 DM_PrpC_mono_ProtM_max_slack ->. DM_PrpC_mono, no gene assigned.
- ArgE_mono + DM_ArgE_mono_ProtM_min_slack + 100000 DM_ArgE_mono_ProtM_max_slack ->. DM_ArgE_mono, no gene assigned.
- Edd_mono_inact -> Edd_mono + DM_Edd_mono_ProtM_min_slack + DM_Edd_mono_ProtM_max_slack. Edd_DREC, no gene assigned.
- Edd_mono + DM_Edd_mono_ProtM_min_slack + 100000 DM_Edd_mono_ProtM_max_slack ->. DM_Edd_mono, no gene assigned.
- IdnK_mono_inact -> IdnK_mono + DM_IdnK_mono_ProtM_min_slack + DM_IdnK_mono_ProtM_max_slack. IdnK_DREC, no gene assigned.
- IdnK_mono + DM_IdnK_mono_ProtM_min_slack + 100000 DM_IdnK_mono_ProtM_max_slack ->. DM_IdnK_mono, no gene assigned.
- IdnO_mono + NADP+ + glcn -> IdnO_glcn_cplx_R. 5DGLCNR_IdnO_E, no gene assigned.
- IdnO_glcn_cplx_R -> IdnO_5dglcn_cplx_R. 5DGLCNR_IdnO_F, no gene assigned.
- IdnO_5dglcn_cplx_R -> H+ + NADPH + 5dglcn + IdnO_mono_inact. 5DGLCNR_IdnO_G, no gene assigned.
- IdnO_mono + H+ + NADPH + 5dglcn -> IdnO_5dglcn_cplx. 5DGLCNR_IdnO_A, no gene assigned.
- IdnO_5dglcn_cplx -> IdnO_glcn_cplx. 5DGLCNR_IdnO_B, no gene assigned.
- IdnO_glcn_cplx -> NADP+ + glcn + IdnO_mono_inact. 5DGLCNR_IdnO_C, no gene assigned.
- IdnO_mono_inact -> IdnO_mono + DM_IdnO_mono_ProtM_min_slack + DM_IdnO_mono_ProtM_max_slack. IdnO_DREC, no gene assigned.
- IdnO_mono + DM_IdnO_mono_ProtM_min_slack + 100000 DM_IdnO_mono_ProtM_max_slack ->. DM_IdnO_mono, no gene assigned.
- GntK_mono + ATP C10H12N5O13P3 + glcn -> GntK_glcn_cplx. GNK_GntK_A, no gene assigned.
- GntK_glcn_cplx -> GntK_6pgc_cplx. GNK_GntK_B, no gene assigned.
- GntK_6pgc_cplx -> ADP C10H12N5O10P2 + H+ + 6pgc + GntK_mono_inact. GNK_GntK_C, no gene assigned.
- GntK_mono_inact -> GntK_mono + DM_GntK_mono_ProtM_min_slack + DM_GntK_mono_ProtM_max_slack. GntK_DREC, no gene assigned.
- GntK_mono + DM_GntK_mono_ProtM_min_slack + 100000 DM_GntK_mono_ProtM_max_slack ->. DM_GntK_mono, no gene assigned.
- IdnD_mono + H+ + NADH + 5dglcn -> IdnD_5dglcn_cplx. IDOND_IdnD_A, no gene assigned.
- IdnD_5dglcn_cplx -> IdnD_idon-L_cplx. IDOND_IdnD_B, no gene assigned.
- IdnD_idon-L_cplx -> NAD+ + idon-L + IdnD_mono_inact. IDOND_IdnD_C, no gene assigned.
- IdnD_mono_inact -> IdnD_mono + DM_IdnD_mono_ProtM_min_slack + DM_IdnD_mono_ProtM_max_slack. IdnD_DREC, no gene assigned.
- IdnD_mono + DM_IdnD_mono_ProtM_min_slack + 100000 DM_IdnD_mono_ProtM_max_slack ->. DM_IdnD_mono, no gene assigned.
- IdnD_mono + H+ + NADPH + 5dglcn -> IdnD_5dglcn_cplx_3. IDOND2_IdnD_A, no gene assigned.
- IdnD_5dglcn_cplx_3 -> IdnD_idon-L_cplx_3. IDOND2_IdnD_B, no gene assigned.
- IdnD_idon-L_cplx_3 -> NADP+ + idon-L + IdnD_mono_inact. IDOND2_IdnD_C, no gene assigned.
- IdnD_mono + NAD+ + idon-L -> IdnD_idon-L_cplx_R. IDOND_IdnD_E, no gene assigned.
- IdnD_idon-L_cplx_R -> IdnD_5dglcn_cplx_R. IDOND_IdnD_F, no gene assigned.
- IdnD_5dglcn_cplx_R -> H+ + NADH + 5dglcn + IdnD_mono_inact. IDOND_IdnD_G, no gene assigned.
- TiaE_mono + H+ + NADPH + 2dhglcn -> TiaE_2dhglcn_cplx_2. 2DGLCNRy_TiaE_A, no gene assigned.
- TiaE_2dhglcn_cplx_2 -> TiaE_glcn_cplx_2. 2DGLCNRy_TiaE_B, no gene assigned.
- TiaE_glcn_cplx_2 -> NADP+ + glcn + TiaE_mono_inact. 2DGLCNRy_TiaE_C, no gene assigned.
- TiaE_mono + H+ + NADPH + 2dhguln -> TiaE_2dhguln_cplx_2. 2DGULRy_TiaE_A, no gene assigned.
- TiaE_2dhguln_cplx_2 -> TiaE_idon-L_cplx_2. 2DGULRy_TiaE_B, no gene assigned.
- TiaE_idon-L_cplx_2 -> NADP+ + idon-L + TiaE_mono_inact. 2DGULRy_TiaE_C, no gene assigned.
- TiaE_mono + H+ + NADH + 25dkglcn -> TiaE_25dkglcn_cplx. DKGLCNR2x_TiaE_A, no gene assigned.
- TiaE_25dkglcn_cplx -> TiaE_5dglcn_cplx. DKGLCNR2x_TiaE_B, no gene assigned.
- TiaE_5dglcn_cplx -> NAD+ + 5dglcn + TiaE_mono_inact. DKGLCNR2x_TiaE_C, no gene assigned.
- TiaE_mono + H+ + NADPH + 25dkglcn -> TiaE_25dkglcn_cplx_2. DKGLCNR2y_TiaE_A, no gene assigned.
- TiaE_25dkglcn_cplx_2 -> TiaE_5dglcn_cplx_2. DKGLCNR2y_TiaE_B, no gene assigned.
- TiaE_5dglcn_cplx_2 -> NADP+ + 5dglcn + TiaE_mono_inact. DKGLCNR2y_TiaE_C, no gene assigned.
- DkgB_mono + H+ + NADPH + Methylglyoxal -> DkgB_mthgxl_cplx. ALR2_DkgB_A, no gene assigned.
- DkgB_mthgxl_cplx -> DkgB_acetol_cplx. ALR2_DkgB_B, no gene assigned.
- DkgB_acetol_cplx -> NADP+ + acetol + DkgB_mono_inact. ALR2_DkgB_C, no gene assigned.
- DkgB_mono_inact -> DkgB_mono + DM_DkgB_mono_ProtM_min_slack + DM_DkgB_mono_ProtM_max_slack. DkgB_DREC, no gene assigned.
- DkgB_mono + DM_DkgB_mono_ProtM_min_slack + 100000 DM_DkgB_mono_ProtM_max_slack ->. DM_DkgB_mono, no gene assigned.
- DkgB_mono + H+ + NADPH + 25dkglcn -> DkgB_25dkglcn_cplx. DKGLCNR1_DkgB_A, no gene assigned.
- DkgB_25dkglcn_cplx -> DkgB_2dhguln_cplx. DKGLCNR1_DkgB_B, no gene assigned.
- DkgB_2dhguln_cplx -> NADP+ + 2dhguln + DkgB_mono_inact. DKGLCNR1_DkgB_C, no gene assigned.
- YeaE_mono + H+ + NADPH + Methylglyoxal -> YeaE_mthgxl_cplx. ALR2_YeaE_A, no gene assigned.
- YeaE_mthgxl_cplx -> YeaE_acetol_cplx. ALR2_YeaE_B, no gene assigned.
- YeaE_acetol_cplx -> NADP+ + acetol + YeaE_mono_inact. ALR2_YeaE_C, no gene assigned.
- YeaE_mono_inact -> YeaE_mono + DM_YeaE_mono_ProtM_min_slack + DM_YeaE_mono_ProtM_max_slack. YeaE_DREC, no gene assigned.
- YeaE_mono + DM_YeaE_mono_ProtM_min_slack + 100000 DM_YeaE_mono_ProtM_max_slack ->. DM_YeaE_mono, no gene assigned.
- YghZ_mono + H+ + NADPH + Methylglyoxal -> YghZ_mthgxl_cplx. ALR2_YghZ_A, no gene assigned.
- YghZ_mthgxl_cplx -> YghZ_acetol_cplx. ALR2_YghZ_B, no gene assigned.
- YghZ_acetol_cplx -> NADP+ + acetol + YghZ_mono_inact. ALR2_YghZ_C, no gene assigned.
- YghZ_mono_inact -> YghZ_mono + DM_YghZ_mono_ProtM_min_slack + DM_YghZ_mono_ProtM_max_slack. YghZ_DREC, no gene assigned.
- YghZ_mono + DM_YghZ_mono_ProtM_min_slack + 100000 DM_YghZ_mono_ProtM_max_slack ->. DM_YghZ_mono, no gene assigned.
- Add_mono + DM_Add_mono_ProtM_min_slack + 100000 DM_Add_mono_ProtM_max_slack ->. DM_Add_mono, no gene assigned.
- Tgt_hexa + Tgt_hexa_Prot_min_slack + 100000 Tgt_hexa_Prot_max_slack ->. DM_Tgt_hexa, no gene assigned.
- QueA_mono + QueA_mono_Prot_min_slack + 100000 QueA_mono_Prot_max_slack ->. DM_QueA_mono, no gene assigned.
- EoR_tRNA_pos34_Q + EoR_tRNA_pos34_Q_Prot_min_slack + 100000 EoR_tRNA_pos34_Q_Prot_max_slack ->. DM_EoR_tRNA_pos34_Q, no gene assigned.
- CobT_mono_inact -> CobT_mono + DM_CobT_mono_ProtM_min_slack + DM_CobT_mono_ProtM_max_slack. CobT_DREC, no gene assigned.
- CobT_mono + DM_CobT_mono_ProtM_min_slack + 100000 DM_CobT_mono_ProtM_max_slack ->. DM_CobT_mono, no gene assigned.
- NadE_mono + ATP C10H12N5O13P3 + dnad + Ammonium -> NadE_dnad_cplx. NADS1_NadE_A, no gene assigned.
- NadE_dnad_cplx -> NadE_nad_cplx. NADS1_NadE_B, no gene assigned.
- NadE_nad_cplx -> AMP C10H12N5O7P + H+ + NAD+ + Diphosphate + NadE_mono_inact. NADS1_NadE_C, no gene assigned.
- NadE_mono_inact -> NadE_mono + DM_NadE_mono_ProtM_min_slack + DM_NadE_mono_ProtM_max_slack. NadE_DREC, no gene assigned.
- NadE_mono + DM_NadE_mono_ProtM_min_slack + 100000 DM_NadE_mono_ProtM_max_slack ->. DM_NadE_mono, no gene assigned.
- SodA_mono + 2 H+ + 2 Superoxide anion -> SodA_o2s_cplx. SPODM_SodA_A, no gene assigned.
- SodA_o2s_cplx -> SodA_h2o2_cplx. SPODM_SodA_B, no gene assigned.
- SodA_h2o2_cplx -> h2o2 + O2 + SodA_mono_inact. SPODM_SodA_C, no gene assigned.
- SodA_mono_inact -> SodA_mono + DM_SodA_mono_ProtM_min_slack + DM_SodA_mono_ProtM_max_slack. SodA_DREC, no gene assigned.
- SodA_mono + DM_SodA_mono_ProtM_min_slack + 100000 DM_SodA_mono_ProtM_max_slack ->. DM_SodA_mono, no gene assigned.
- SodB_mono + 2 H+ + 2 Superoxide anion -> SodB_o2s_cplx. SPODM_SodB_A, no gene assigned.
- SodB_o2s_cplx -> SodB_h2o2_cplx. SPODM_SodB_B, no gene assigned.
- SodB_h2o2_cplx -> h2o2 + O2 + SodB_mono_inact. SPODM_SodB_C, no gene assigned.
- SodB_mono_inact -> SodB_mono + DM_SodB_mono_ProtM_min_slack + DM_SodB_mono_ProtM_max_slack. SodB_DREC, no gene assigned.
- SodB_mono + DM_SodB_mono_ProtM_min_slack + 100000 DM_SodB_mono_ProtM_max_slack ->. DM_SodB_mono, no gene assigned.
- 4 H+ + NADH + q8 + NuoN_NuoM_NuoL_NuoK_NuoJ_NuoI_NuoH_NuoG_NuoF_NuoE_NuoC_NuoB_NuoA_cplx -> NuoN_NuoM_NuoL_NuoK_NuoJ_NuoI_NuoH_NuoG_NuoF_NuoE_NuoC_NuoB_NuoA_q8_cplx. NADH16pp_NuoN_NuoM_NuoL_NuoK_NuoJ_NuoI_NuoH_NuoG_NuoF_NuoE_NuoC_NuoB_NuoA_A, no gene assigned.
- NuoN_NuoM_NuoL_NuoK_NuoJ_NuoI_NuoH_NuoG_NuoF_NuoE_NuoC_NuoB_NuoA_q8_cplx -> NuoN_NuoM_NuoL_NuoK_NuoJ_NuoI_NuoH_NuoG_NuoF_NuoE_NuoC_NuoB_NuoA_q8h2_cplx. NADH16pp_NuoN_NuoM_NuoL_NuoK_NuoJ_NuoI_NuoH_NuoG_NuoF_NuoE_NuoC_NuoB_NuoA_B, no gene assigned.
- UbiF_mono_inact -> UbiF_mono + DM_UbiF_mono_ProtM_min_slack + DM_UbiF_mono_ProtM_max_slack. UbiF_DREC, no gene assigned.
- UbiF_mono + DM_UbiF_mono_ProtM_min_slack + 100000 DM_UbiF_mono_ProtM_max_slack ->. DM_UbiF_mono, no gene assigned.
- MenA_mono_inact -> MenA_mono + DM_MenA_mono_ProtM_min_slack + DM_MenA_mono_ProtM_max_slack. MenA_DREC, no gene assigned.
- MenA_mono + DM_MenA_mono_ProtM_min_slack + 100000 DM_MenA_mono_ProtM_max_slack ->. DM_MenA_mono, no gene assigned.
- IspU_mono + frdp + 8 ipdp -> IspU_frdp_cplx. UDCPDPS_IspU_A, no gene assigned.
- IspU_frdp_cplx -> IspU_udcpdp_cplx. UDCPDPS_IspU_B, no gene assigned.
- IspU_udcpdp_cplx -> 8 Diphosphate + Undecaprenyl diphosphate + IspU_mono_inact. UDCPDPS_IspU_C, no gene assigned.
- IspU_mono_inact -> IspU_mono + DM_IspU_mono_ProtM_min_slack + DM_IspU_mono_ProtM_max_slack. IspU_DREC, no gene assigned.
- IspU_mono + DM_IspU_mono_ProtM_min_slack + 100000 DM_IspU_mono_ProtM_max_slack ->. DM_IspU_mono, no gene assigned.
- YbjG_mono + H2O + Undecaprenyl diphosphate -> YbjG_udcpdp_cplx. UDCPDP_YbjG_A, no gene assigned.
- YbjG_udcpdp_cplx -> YbjG_udcpp_cplx. UDCPDP_YbjG_B, no gene assigned.
- YbjG_udcpp_cplx -> H+ + Phosphate + Undecaprenyl phosphate + YbjG_mono_inact. UDCPDP_YbjG_C, no gene assigned.
- YbjG_mono_inact -> YbjG_mono + DM_YbjG_mono_ProtM_min_slack + DM_YbjG_mono_ProtM_max_slack. YbjG_DREC, no gene assigned.
- YbjG_mono + DM_YbjG_mono_ProtM_min_slack + 100000 DM_YbjG_mono_ProtM_max_slack ->. DM_YbjG_mono, no gene assigned.
- BacA_mono + H2O + Undecaprenyl diphosphate -> BacA_udcpdp_cplx. UDCPDP_BacA_A, no gene assigned.
- BacA_udcpdp_cplx -> BacA_udcpp_cplx. UDCPDP_BacA_B, no gene assigned.
- BacA_udcpp_cplx -> H+ + Phosphate + Undecaprenyl phosphate + BacA_mono_inact. UDCPDP_BacA_C, no gene assigned.
- BacA_mono_inact -> BacA_mono + DM_BacA_mono_ProtM_min_slack + DM_BacA_mono_ProtM_max_slack. BacA_DREC, no gene assigned.
- BacA_mono + DM_BacA_mono_ProtM_min_slack + 100000 DM_BacA_mono_ProtM_max_slack ->. DM_BacA_mono, no gene assigned.
- Idi_mono + ipdp -> Idi_ipdp_cplx. IPDDI_Idi_A, no gene assigned.
- Idi_ipdp_cplx -> Idi_dmpp_cplx. IPDDI_Idi_B, no gene assigned.
- Idi_dmpp_cplx -> dmpp + Idi_mono_inact. IPDDI_Idi_C, no gene assigned.
- Idi_mono_inact -> Idi_mono + DM_Idi_mono_ProtM_min_slack + DM_Idi_mono_ProtM_max_slack. Idi_DREC, no gene assigned.
- Idi_mono + DM_Idi_mono_ProtM_min_slack + 100000 DM_Idi_mono_ProtM_max_slack ->. DM_Idi_mono, no gene assigned.
- Idi_mono + dmpp -> Idi_dmpp_cplx_R. IPDDI_Idi_E, no gene assigned.
- Idi_dmpp_cplx_R -> Idi_ipdp_cplx_R. IPDDI_Idi_F, no gene assigned.
- Idi_ipdp_cplx_R -> ipdp + Idi_mono_inact. IPDDI_Idi_G, no gene assigned.
- IspF_mono_inact -> IspF_mono + DM_IspF_mono_ProtM_min_slack + DM_IspF_mono_ProtM_max_slack. IspF_DREC, no gene assigned.
- IspF_mono + DM_IspF_mono_ProtM_min_slack + 100000 DM_IspF_mono_ProtM_max_slack ->. DM_IspF_mono, no gene assigned.
- IspE_mono_inact -> IspE_mono + DM_IspE_mono_ProtM_min_slack + DM_IspE_mono_ProtM_max_slack. IspE_DREC, no gene assigned.
- IspE_mono + DM_IspE_mono_ProtM_min_slack + 100000 DM_IspE_mono_ProtM_max_slack ->. DM_IspE_mono, no gene assigned.
- IspD_mono_inact -> IspD_mono + DM_IspD_mono_ProtM_min_slack + DM_IspD_mono_ProtM_max_slack. IspD_DREC, no gene assigned.
- IspD_mono + DM_IspD_mono_ProtM_min_slack + 100000 DM_IspD_mono_ProtM_max_slack ->. DM_IspD_mono, no gene assigned.
- Dxr_mono_inact -> Dxr_mono + DM_Dxr_mono_ProtM_min_slack + DM_Dxr_mono_ProtM_max_slack. Dxr_DREC, no gene assigned.
- Dxr_mono + DM_Dxr_mono_ProtM_min_slack + 100000 DM_Dxr_mono_ProtM_max_slack ->. DM_Dxr_mono, no gene assigned.
- GrpE_dim + b0014_m_DnaKJ_complex + H2O -> DnaJ_dim_inact + DnaK_DnaK_GrpE_complex + ADP C10H12N5O10P2 + H+ + Phosphate. b0014_fold_KJE_2, no gene assigned.
- DnaK_DnaK_GrpE_complex + ATP C10H12N5O13P3 -> DnaK_mono + DnaK_mono.ATP_inact + GrpE_dim_inact. b0014_fold_KJE_3, no gene assigned.
- DnaK_mono + ATP C10H12N5O13P3 -> DnaK_mono.ATP_inact. DnaK_mono.ATP_Form, no gene assigned.
- GrpE_dim + b0032_m_DnaKJ_complex + H2O -> CarA_DnaK_GrpE_complex + DnaJ_dim_inact + ADP C10H12N5O10P2 + H+ + Phosphate. b0032_fold_KJE_2, no gene assigned.
- CarA_DnaK_GrpE_complex + ATP C10H12N5O13P3 -> CarA_mono + DnaK_mono.ATP_inact + GrpE_dim_inact. b0032_fold_KJE_3, no gene assigned.
- CarA_mono + CarB_mono -> CarA_CarB_cplx. CarA_CarB_cplx_FORM, no gene assigned.
- GrpE_dim + b0033_m_DnaKJ_complex + H2O -> CarB_DnaK_GrpE_complex + DnaJ_dim_inact + ADP C10H12N5O10P2 + H+ + Phosphate. b0033_fold_KJE_2, no gene assigned.
- CarB_DnaK_GrpE_complex + ATP C10H12N5O13P3 -> CarB_mono + DnaK_mono.ATP_inact + GrpE_dim_inact. b0033_fold_KJE_3, no gene assigned.
- GrpE_dim + b0059_m_DnaKJ_complex + H2O -> DnaJ_dim_inact + HepA_DnaK_GrpE_complex + ADP C10H12N5O10P2 + H+ + Phosphate. b0059_fold_KJE_2, no gene assigned.
- HepA_DnaK_GrpE_complex + ATP C10H12N5O13P3 -> DnaK_mono.ATP_inact + GrpE_dim_inact + HepA_mono. b0059_fold_KJE_3, no gene assigned.
- GrpE_dim + b0061_m_DnaKJ_complex + H2O -> AraD_DnaK_GrpE_complex + DnaJ_dim_inact + ADP C10H12N5O10P2 + H+ + Phosphate. b0061_fold_KJE_2, no gene assigned.
- AraD_DnaK_GrpE_complex + ATP C10H12N5O13P3 -> AraD_mono + DnaK_mono.ATP_inact + GrpE_dim_inact. b0061_fold_KJE_3, no gene assigned.
- GrpE_dim + b0095_m_DnaKJ_complex + H2O -> DnaJ_dim_inact + FtsZ_DnaK_GrpE_complex + ADP C10H12N5O10P2 + H+ + Phosphate. b0095_fold_KJE_2, no gene assigned.
- FtsZ_DnaK_GrpE_complex + ATP C10H12N5O13P3 -> DnaK_mono.ATP_inact + FtsZ_mono + GrpE_dim_inact. b0095_fold_KJE_3, no gene assigned.
- GrpE_dim + b0114_m_DnaKJ_complex + H2O -> AceE_DnaK_GrpE_complex + DnaJ_dim_inact + ADP C10H12N5O10P2 + H+ + Phosphate. b0114_fold_KJE_2, no gene assigned.
- AceE_DnaK_GrpE_complex + ATP C10H12N5O13P3 -> AceE_mono + DnaK_mono.ATP_inact + GrpE_dim_inact. b0114_fold_KJE_3, no gene assigned.
- AceE_mono + AceF_mono + Lpd_mono -> AceE_AceF_Lpd_cplx. AceE_AceF_Lpd_cplx_FORM, no gene assigned.
- GrpE_dim + b0115_m_DnaKJ_complex + H2O -> AceF_DnaK_GrpE_complex + DnaJ_dim_inact + ADP C10H12N5O10P2 + H+ + Phosphate. b0115_fold_KJE_2, no gene assigned.
- AceF_DnaK_GrpE_complex + ATP C10H12N5O13P3 -> AceF_mono + DnaK_mono.ATP_inact + GrpE_dim_inact. b0115_fold_KJE_3, no gene assigned.
- GrpE_dim + b0116_m_DnaKJ_complex + H2O -> DnaJ_dim_inact + Lpd_DnaK_GrpE_complex + ADP C10H12N5O10P2 + H+ + Phosphate. b0116_fold_KJE_2, no gene assigned.
- Lpd_DnaK_GrpE_complex + ATP C10H12N5O13P3 -> DnaK_mono.ATP_inact + GrpE_dim_inact + Lpd_mono. b0116_fold_KJE_3, no gene assigned.
- Lpd_mono + SucA_mono + SucB_mono -> Lpd_SucA_SucB_cplx. Lpd_SucA_SucB_cplx_FORM, no gene assigned.
- GcvH_mono + GcvP_mono + GcvT_mono + Lpd_mono -> GcvH_GcvP_GcvT_Lpd_cplx. GcvH_GcvP_GcvT_Lpd_cplx_FORM, no gene assigned.
- GrpE_dim + b0118_m_DnaKJ_complex + H2O -> AcnB_DnaK_GrpE_complex + DnaJ_dim_inact + ADP C10H12N5O10P2 + H+ + Phosphate. b0118_fold_KJE_2, no gene assigned.
- AcnB_DnaK_GrpE_complex + ATP C10H12N5O13P3 -> AcnB_mono + DnaK_mono.ATP_inact + GrpE_dim_inact. b0118_fold_KJE_3, no gene assigned.
- GrpE_dim + b0134_m_DnaKJ_complex + H2O -> DnaJ_dim_inact + PanB_DnaK_GrpE_complex + ADP C10H12N5O10P2 + H+ + Phosphate. b0134_fold_KJE_2, no gene assigned.
- PanB_DnaK_GrpE_complex + ATP C10H12N5O13P3 -> DnaK_mono.ATP_inact + GrpE_dim_inact + PanB_mono. b0134_fold_KJE_3, no gene assigned.
- GrpE_dim + b0143_m_DnaKJ_complex + H2O -> DnaJ_dim_inact + PcnB_DnaK_GrpE_complex + ADP C10H12N5O10P2 + H+ + Phosphate. b0143_fold_KJE_2, no gene assigned.
- PcnB_DnaK_GrpE_complex + ATP C10H12N5O13P3 -> DnaK_mono.ATP_inact + GrpE_dim_inact + PcnB_mono. b0143_fold_KJE_3, no gene assigned.
- GrpE_dim + b0144_m_DnaKJ_complex + H2O -> DnaJ_dim_inact + YadB_DnaK_GrpE_complex + ADP C10H12N5O10P2 + H+ + Phosphate. b0144_fold_KJE_2, no gene assigned.
- YadB_DnaK_GrpE_complex + ATP C10H12N5O13P3 -> DnaK_mono.ATP_inact + GrpE_dim_inact + YadB_mono. b0144_fold_KJE_3, no gene assigned.
- GrpE_dim + b0154_m_DnaKJ_complex + H2O -> DnaJ_dim_inact + HemL_DnaK_GrpE_complex + ADP C10H12N5O10P2 + H+ + Phosphate. b0154_fold_KJE_2, no gene assigned.
- HemL_DnaK_GrpE_complex + ATP C10H12N5O13P3 -> DnaK_mono.ATP_inact + GrpE_dim_inact + HemL_mono. b0154_fold_KJE_3, no gene assigned.
- HemL_mono + 5aop -> HemL_5aop_cplx_R. G1SAT_HemL_E, no gene assigned.
- HemL_5aop_cplx_R -> HemL_glu1sa_cplx_R. G1SAT_HemL_F, no gene assigned.
- HemL_glu1sa_cplx_R -> L-Glutamate 1-semialdehyde + HemL_mono_inact. G1SAT_HemL_G, no gene assigned.
- HemL_mono_inact -> HemL_mono + DM_HemL_mono_ProtM_min_slack + DM_HemL_mono_ProtM_max_slack. HemL_DREC, no gene assigned.
- HemL_mono + DM_HemL_mono_ProtM_min_slack + 100000 DM_HemL_mono_ProtM_max_slack ->. DM_HemL_mono, no gene assigned.
- GrpE_dim + b0167_m_DnaKJ_complex + H2O -> DnaJ_dim_inact + GlnD_DnaK_GrpE_complex + ADP C10H12N5O10P2 + H+ + Phosphate. b0167_fold_KJE_2, no gene assigned.
- GlnD_DnaK_GrpE_complex + ATP C10H12N5O13P3 -> DnaK_mono.ATP_inact + GlnD_mono + GrpE_dim_inact. b0167_fold_KJE_3, no gene assigned.
- GrpE_dim + b0170_m_DnaKJ_complex + H2O -> DnaJ_dim_inact + Tsf_DnaK_GrpE_complex + ADP C10H12N5O10P2 + H+ + Phosphate. b0170_fold_KJE_2, no gene assigned.
- Tsf_DnaK_GrpE_complex + ATP C10H12N5O13P3 -> DnaK_mono.ATP_inact + GrpE_dim_inact + Tsf_mono. b0170_fold_KJE_3, no gene assigned.
- Tsf_mono -> EF-Ts. Tsf_RENAME, no gene assigned.
- GrpE_dim + b0172_m_DnaKJ_complex + H2O -> DnaJ_dim_inact + Rrf_DnaK_GrpE_complex + ADP C10H12N5O10P2 + H+ + Phosphate. b0172_fold_KJE_2, no gene assigned.
- Rrf_DnaK_GrpE_complex + ATP C10H12N5O13P3 -> DnaK_mono.ATP_inact + GrpE_dim_inact + Rrf_mono. b0172_fold_KJE_3, no gene assigned.
- 22 RF1_mono + 22 RF3_mono.GDP + 22 Rrf_mono + rib_70_elo2_b0032_22_cplx <-> tl_term_b0032_22_rib_cplx. tl_term_b0032_22_rib1, no gene assigned.
- 22 GTP C10H12N5O14P3 + 44 H2O + tl_term_b0032_22_rib_cplx -> 22 EF-G.GDP + 22 EF-Tu.GDP + 22 RF1_mono_inact + 22 RF3_mono.GDP_inact + 22 Rrf_mono_inact + 22 b0032 [aa] + b0032_mRNA_2 + 22 GDP C10H12N5O11P2 + 66 H+ + 22 lys1_tRNA + 66 Phosphate + 22 rib_70. tl_term_b0032_22_rib2, no gene assigned.
- RF1_mono + RF3_mono.GDP + Rrf_mono + rib_70_elo2_b0033_1_cplx <-> tl_term_b0033_1_rib_cplx. tl_term_b0033_1_rib1, no gene assigned.
- GTP C10H12N5O14P3 + 2 H2O + tl_term_b0033_1_rib_cplx -> EF-G.GDP + EF-Tu.GDP + RF1_mono_inact + RF3_mono.GDP_inact + Rrf_mono_inact + b0033 [aa] + b0033_mRNA_2 + GDP C10H12N5O11P2 + 3 H+ + lys1_tRNA + 3 Phosphate + rib_70. tl_term_b0033_1_rib2, no gene assigned.
- 31 RF1_mono + 31 RF3_mono.GDP + 31 Rrf_mono + rib_70_elo2_b0033_31_cplx <-> tl_term_b0033_31_rib_cplx. tl_term_b0033_31_rib1, no gene assigned.
- 31 GTP C10H12N5O14P3 + 62 H2O + tl_term_b0033_31_rib_cplx -> 31 EF-G.GDP + 31 EF-Tu.GDP + 31 RF1_mono_inact + 31 RF3_mono.GDP_inact + 31 Rrf_mono_inact + 31 b0033 [aa] + b0033_mRNA_2 + 31 GDP C10H12N5O11P2 + 93 H+ + 31 lys1_tRNA + 93 Phosphate + 31 rib_70. tl_term_b0033_31_rib2, no gene assigned.
- 63 RF1_mono + 63 RF3_mono.GDP + 63 Rrf_mono + rib_70_elo2_b0033_63_cplx <-> tl_term_b0033_63_rib_cplx. tl_term_b0033_63_rib1, no gene assigned.
- 63 GTP C10H12N5O14P3 + 126 H2O + tl_term_b0033_63_rib_cplx -> 63 EF-G.GDP + 63 EF-Tu.GDP + 63 RF1_mono_inact + 63 RF3_mono.GDP_inact + 63 Rrf_mono_inact + 63 b0033 [aa] + b0033_mRNA_2 + 63 GDP C10H12N5O11P2 + 189 H+ + 63 lys1_tRNA + 189 Phosphate + 63 rib_70. tl_term_b0033_63_rib2, no gene assigned.
- 11 RF1_mono + 11 RF3_mono.GDP + 11 Rrf_mono + rib_70_elo2_b0035_11_cplx <-> tl_term_b0035_11_rib_cplx. tl_term_b0035_11_rib1, no gene assigned.
- 11 GTP C10H12N5O14P3 + 22 H2O + tl_term_b0035_11_rib_cplx -> 11 EF-G.GDP + 11 EF-Tu.GDP + 11 RF1_mono_inact + 11 RF3_mono.GDP_inact + 11 Rrf_mono_inact + 11 argX_tRNA + 11 b0035 [aa] + b0035_mRNA_2 + 11 GDP C10H12N5O11P2 + 33 H+ + 33 Phosphate + 11 rib_70. tl_term_b0035_11_rib2, no gene assigned.
- b0035_mRNA_2 -> b0035_mRNA_1 + b0035_min_slack + b0035_max_slack. b0035_CONV2, no gene assigned.
- RF1_mono + RF3_mono.GDP + Rrf_mono + rib_70_elo2_b0035_1_cplx <-> tl_term_b0035_1_rib_cplx. tl_term_b0035_1_rib1, no gene assigned.
- GTP C10H12N5O14P3 + 2 H2O + tl_term_b0035_1_rib_cplx -> EF-G.GDP + EF-Tu.GDP + RF1_mono_inact + RF3_mono.GDP_inact + Rrf_mono_inact + argX_tRNA + b0035 [aa] + b0035_mRNA_2 + GDP C10H12N5O11P2 + 3 H+ + 3 Phosphate + rib_70. tl_term_b0035_1_rib2, no gene assigned.
- 5 RF1_mono + 5 RF3_mono.GDP + 5 Rrf_mono + rib_70_elo2_b0035_5_cplx <-> tl_term_b0035_5_rib_cplx. tl_term_b0035_5_rib1, no gene assigned.
- 5 GTP C10H12N5O14P3 + 10 H2O + tl_term_b0035_5_rib_cplx -> 5 EF-G.GDP + 5 EF-Tu.GDP + 5 RF1_mono_inact + 5 RF3_mono.GDP_inact + 5 Rrf_mono_inact + 5 argX_tRNA + 5 b0035 [aa] + b0035_mRNA_2 + 5 GDP C10H12N5O11P2 + 15 H+ + 15 Phosphate + 5 rib_70. tl_term_b0035_5_rib2, no gene assigned.
- 17 RF1_mono + 17 RF3_mono.GDP + 17 Rrf_mono + rib_70_elo2_b0036_17_cplx <-> tl_term_b0036_17_rib_cplx. tl_term_b0036_17_rib1, no gene assigned.
- 17 GTP C10H12N5O14P3 + 34 H2O + tl_term_b0036_17_rib_cplx -> 17 EF-G.GDP + 17 EF-Tu.GDP + 17 RF1_mono_inact + 17 RF3_mono.GDP_inact + 17 Rrf_mono_inact + 17 arg1_tRNA + 17 b0036 [aa] + b0036_mRNA_2 + 17 GDP C10H12N5O11P2 + 51 H+ + 51 Phosphate + 17 rib_70. tl_term_b0036_17_rib2, no gene assigned.
- RF1_mono + RF3_mono.GDP + Rrf_mono + rib_70_elo2_b0036_1_cplx <-> tl_term_b0036_1_rib_cplx. tl_term_b0036_1_rib1, no gene assigned.
- GTP C10H12N5O14P3 + 2 H2O + tl_term_b0036_1_rib_cplx -> EF-G.GDP + EF-Tu.GDP + RF1_mono_inact + RF3_mono.GDP_inact + Rrf_mono_inact + arg1_tRNA + b0036 [aa] + b0036_mRNA_2 + GDP C10H12N5O11P2 + 3 H+ + 3 Phosphate + rib_70. tl_term_b0036_1_rib2, no gene assigned.
- 8 RF1_mono + 8 RF3_mono.GDP + 8 Rrf_mono + rib_70_elo2_b0036_8_cplx <-> tl_term_b0036_8_rib_cplx. tl_term_b0036_8_rib1, no gene assigned.
- 8 GTP C10H12N5O14P3 + 16 H2O + tl_term_b0036_8_rib_cplx -> 8 EF-G.GDP + 8 EF-Tu.GDP + 8 RF1_mono_inact + 8 RF3_mono.GDP_inact + 8 Rrf_mono_inact + 8 arg1_tRNA + 8 b0036 [aa] + b0036_mRNA_2 + 8 GDP C10H12N5O11P2 + 24 H+ + 24 Phosphate + 8 rib_70. tl_term_b0036_8_rib2, no gene assigned.
- 15 RF1_mono + 15 RF3_mono.GDP + 15 Rrf_mono + rib_70_elo2_b0037_15_cplx <-> tl_term_b0037_15_rib_cplx. tl_term_b0037_15_rib1, no gene assigned.
- 15 GTP C10H12N5O14P3 + 30 H2O + tl_term_b0037_15_rib_cplx -> 15 EF-G.GDP + 15 EF-Tu.GDP + 15 RF1_mono_inact + 15 RF3_mono.GDP_inact + 15 Rrf_mono_inact + 15 b0037 [aa] + b0037_mRNA_2 + 15 GDP C10H12N5O11P2 + 45 H+ + 15 lys1_tRNA + 45 Phosphate + 15 rib_70. tl_term_b0037_15_rib2, no gene assigned.
- RF1_mono + RF3_mono.GDP + Rrf_mono + rib_70_elo2_b0037_1_cplx <-> tl_term_b0037_1_rib_cplx. tl_term_b0037_1_rib1, no gene assigned.
- GTP C10H12N5O14P3 + 2 H2O + tl_term_b0037_1_rib_cplx -> EF-G.GDP + EF-Tu.GDP + RF1_mono_inact + RF3_mono.GDP_inact + Rrf_mono_inact + b0037 [aa] + b0037_mRNA_2 + GDP C10H12N5O11P2 + 3 H+ + lys1_tRNA + 3 Phosphate + rib_70. tl_term_b0037_1_rib2, no gene assigned.
- 30 RF1_mono + 30 RF3_mono.GDP + 30 Rrf_mono + rib_70_elo2_b0037_30_cplx <-> tl_term_b0037_30_rib_cplx. tl_term_b0037_30_rib1, no gene assigned.
- 30 GTP C10H12N5O14P3 + 60 H2O + tl_term_b0037_30_rib_cplx -> 30 EF-G.GDP + 30 EF-Tu.GDP + 30 RF1_mono_inact + 30 RF3_mono.GDP_inact + 30 Rrf_mono_inact + 30 b0037 [aa] + b0037_mRNA_2 + 30 GDP C10H12N5O11P2 + 90 H+ + 30 lys1_tRNA + 90 Phosphate + 30 rib_70. tl_term_b0037_30_rib2, no gene assigned.
- 30 RF2_mono + 30 RF3_mono.GDP + 30 Rrf_mono + rib_70_elo2_b0037_30_cplx <-> tl_term_b0037_30_rib_cplx2. tl_term_b0037_30_rib_RF2_1, no gene assigned.
- 30 GTP C10H12N5O14P3 + 60 H2O + tl_term_b0037_30_rib_cplx2 -> 30 EF-G.GDP + 30 EF-Tu.GDP + 30 RF2_mono_inact + 30 RF3_mono.GDP_inact + 30 Rrf_mono_inact + 30 b0037 [aa] + b0037_mRNA_2 + 30 GDP C10H12N5O11P2 + 90 H+ + 30 lys1_tRNA + 90 Phosphate + 30 rib_70. tl_term_b0037_30_rib_RF2_2, no gene assigned.
- 11 RF1_mono + 11 RF3_mono.GDP + 11 Rrf_mono + rib_70_elo2_b0038_11_cplx <-> tl_term_b0038_11_rib_cplx. tl_term_b0038_11_rib1, no gene assigned.
- 11 GTP C10H12N5O14P3 + 22 H2O + tl_term_b0038_11_rib_cplx -> 11 EF-G.GDP + 11 EF-Tu.GDP + 11 RF1_mono_inact + 11 RF3_mono.GDP_inact + 11 Rrf_mono_inact + 11 asp1_tRNA + 11 b0038 [aa] + b0038_mRNA_2 + 11 GDP C10H12N5O11P2 + 33 H+ + 33 Phosphate + 11 rib_70. tl_term_b0038_11_rib2, no gene assigned.
- b0038_mRNA_2 -> b0038_mRNA_1 + b0038_min_slack + b0038_max_slack. b0038_CONV2, no gene assigned.
- b0038_mRNA_1 + 11 fmet_tRNA_met + 11 H2O + 11 rib_30_ini + 11 rib_50 -> 11 IF1_inact + 11 IF2-GDP + 11 IF3_inact + 11 H+ + 11 Phosphate + rib_ini_b0038_11. tl_ini_b0038_11_rib, no gene assigned.
- b0038_mRNA_1 + fmet_tRNA_met + H2O + rib_30_ini + rib_50 -> IF1_inact + IF2-GDP + IF3_inact + H+ + Phosphate + rib_ini_b0038_1. tl_ini_b0038_1_rib, no gene assigned.
- b0038_mRNA_1 + 23 fmet_tRNA_met + 23 H2O + 23 rib_30_ini + 23 rib_50 -> 23 IF1_inact + 23 IF2-GDP + 23 IF3_inact + 23 H+ + 23 Phosphate + rib_ini_b0038_23. tl_ini_b0038_23_rib, no gene assigned.
- 11 RF2_mono + 11 RF3_mono.GDP + 11 Rrf_mono + rib_70_elo2_b0038_11_cplx <-> tl_term_b0038_11_rib_cplx2. tl_term_b0038_11_rib_RF2_1, no gene assigned.
- 11 GTP C10H12N5O14P3 + 22 H2O + tl_term_b0038_11_rib_cplx2 -> 11 EF-G.GDP + 11 EF-Tu.GDP + 11 RF2_mono_inact + 11 RF3_mono.GDP_inact + 11 Rrf_mono_inact + 11 asp1_tRNA + 11 b0038 [aa] + b0038_mRNA_2 + 11 GDP C10H12N5O11P2 + 33 H+ + 33 Phosphate + 11 rib_70. tl_term_b0038_11_rib_RF2_2, no gene assigned.
- RF1_mono + RF3_mono.GDP + Rrf_mono + rib_70_elo2_b0038_1_cplx <-> tl_term_b0038_1_rib_cplx. tl_term_b0038_1_rib1, no gene assigned.
- GTP C10H12N5O14P3 + 2 H2O + tl_term_b0038_1_rib_cplx -> EF-G.GDP + EF-Tu.GDP + RF1_mono_inact + RF3_mono.GDP_inact + Rrf_mono_inact + asp1_tRNA + b0038 [aa] + b0038_mRNA_2 + GDP C10H12N5O11P2 + 3 H+ + 3 Phosphate + rib_70. tl_term_b0038_1_rib2, no gene assigned.
- RF2_mono + RF3_mono.GDP + Rrf_mono + rib_70_elo2_b0038_1_cplx <-> tl_term_b0038_1_rib_cplx2. tl_term_b0038_1_rib_RF2_1, no gene assigned.
- GTP C10H12N5O14P3 + 2 H2O + tl_term_b0038_1_rib_cplx2 -> EF-G.GDP + EF-Tu.GDP + RF2_mono_inact + RF3_mono.GDP_inact + Rrf_mono_inact + asp1_tRNA + b0038 [aa] + b0038_mRNA_2 + GDP C10H12N5O11P2 + 3 H+ + 3 Phosphate + rib_70. tl_term_b0038_1_rib_RF2_2, no gene assigned.
- 23 RF1_mono + 23 RF3_mono.GDP + 23 Rrf_mono + rib_70_elo2_b0038_23_cplx <-> tl_term_b0038_23_rib_cplx. tl_term_b0038_23_rib1, no gene assigned.
- 23 GTP C10H12N5O14P3 + 46 H2O + tl_term_b0038_23_rib_cplx -> 23 EF-G.GDP + 23 EF-Tu.GDP + 23 RF1_mono_inact + 23 RF3_mono.GDP_inact + 23 Rrf_mono_inact + 23 asp1_tRNA + 23 b0038 [aa] + b0038_mRNA_2 + 23 GDP C10H12N5O11P2 + 69 H+ + 69 Phosphate + 23 rib_70. tl_term_b0038_23_rib2, no gene assigned.
- 23 RF2_mono + 23 RF3_mono.GDP + 23 Rrf_mono + rib_70_elo2_b0038_23_cplx <-> tl_term_b0038_23_rib_cplx2. tl_term_b0038_23_rib_RF2_1, no gene assigned.
- 23 GTP C10H12N5O14P3 + 46 H2O + tl_term_b0038_23_rib_cplx2 -> 23 EF-G.GDP + 23 EF-Tu.GDP + 23 RF2_mono_inact + 23 RF3_mono.GDP_inact + 23 Rrf_mono_inact + 23 asp1_tRNA + 23 b0038 [aa] + b0038_mRNA_2 + 23 GDP C10H12N5O11P2 + 69 H+ + 69 Phosphate + 23 rib_70. tl_term_b0038_23_rib_RF2_2, no gene assigned.
- 11 RF1_mono + 11 RF3_mono.GDP + 11 Rrf_mono + rib_70_elo2_b0039_11_cplx <-> tl_term_b0039_11_rib_cplx. tl_term_b0039_11_rib1, no gene assigned.
- 11 GTP C10H12N5O14P3 + 22 H2O + tl_term_b0039_11_rib_cplx -> 11 EF-G.GDP + 11 EF-Tu.GDP + 11 RF1_mono_inact + 11 RF3_mono.GDP_inact + 11 Rrf_mono_inact + 11 arg1_tRNA + 11 b0039 [aa] + b0039_mRNA_2 + 11 GDP C10H12N5O11P2 + 33 H+ + 33 Phosphate + 11 rib_70. tl_term_b0039_11_rib2, no gene assigned.
- b0039_mRNA_2 -> b0039_mRNA_1 + b0039_min_slack + b0039_max_slack. b0039_CONV2, no gene assigned.
- b0039_mRNA_1 + 11 fmet_tRNA_met + 11 H2O + 11 rib_30_ini + 11 rib_50 -> 11 IF1_inact + 11 IF2-GDP + 11 IF3_inact + 11 H+ + 11 Phosphate + rib_ini_b0039_11. tl_ini_b0039_11_rib, no gene assigned.
- b0039_mRNA_1 + fmet_tRNA_met + H2O + rib_30_ini + rib_50 -> IF1_inact + IF2-GDP + IF3_inact + H+ + Phosphate + rib_ini_b0039_1. tl_ini_b0039_1_rib, no gene assigned.